One subsystem of Path2Models BMID000000141509, a genome-scale metabolic model of Clostridium thermocellum (strain ATCC 27405 / DSM 1237): 11 reactions and 13 genes.
The model assigns no subsystems; reactions are grouped by the KEGG pathway of their KEGG reaction, so a group may be only a fragment of its pathway. Arrows are two-way because the pipeline did not curate directions.

- acetate + L-cysteine zwitterion <=> O-acetyl-L-serine zwitterion + hydrogen sulfide in the intracellular. O3-acetyl-L-serine:hydrogen-sulfide 2-amino-2-carboxyethyltransferase (EC 2.5.1.47, 2.5.1.49, 2.5.1.65, 4.2.99.8), encoded by CTHE_RS08075 or cysK or MetaCyc_GIW8_1896_MONOMER.
- CoA + O-acetyl-L-serine zwitterion <=> acetyl-CoA(4-) + L-serine in the intracellular. acetyl-CoA:L-serine O-acetyltransferase (EC 2.3.1.30), encoded by epsC or MetaCyc_GIW8_2126_MONOMER.
- O-succinyl-L-homoserinate(1-) + hydrogen sulfide <=> homocysteine zwitterion + succinate(2-) in the intracellular. O4-succinyl-L-homoserine:hydrogen sulfide S-(3-amino-3-carboxypropyl)transferase (EC 2.5.1.-, 2.5.1.48, 4.2.99.9), encoded by CTHE_RS14595.
- 3 H2O + 3 NADP(+) + hydrogen sulfide <=> 3 H(+) + 3 NADPH + HSO(3)(-) in the intracellular. hydrogen-sulfide:NADP+ oxidoreductase (EC 1.8.1.2, 1.8.2.2), no gene assigned.
- H(+) + thioredoxin disulfide + adenosine 3',5'-bisphosphate + HSO(3)(-) <=> thioredoxin + 3'-phosphoadenosine-5'-phosphosulfate in the intracellular. adenosine 3',5'-bisphosphate,sulfite:oxidized-thioredoxin oxidoreductase (3'-phosphoadenosine-5'-phosphosulfate -forming) (EC 1.8.4.8), encoded by CTHE_RS13235 or MetaCyc_GIW8_2623_MONOMER.
- H(+) + 3'-phosphoadenosine-5'-phosphosulfate + ADP <=> adenosine 5'-phosphosulfate + ATP in the intracellular. ATP:adenylylsulfate 3'-phosphotransferase (EC 2.7.1.25), encoded by CTHE_RS13245 or MetaCyc_GIW8_2625_MONOMER.
- H(+) + ATP + sulfate <=> diphosphate(3-) + adenosine 5'-phosphosulfate in the intracellular. ATP:sulfate adenylyltransferase (EC 2.7.7.4), encoded by cysD or CTHE_RS13245 or MetaCyc_GIW8_2624_MONOMER or MetaCyc_GIW8_2625_MONOMER.
- H2O + 3'-phosphoadenosine-5'-phosphosulfate <=> adenosine 5'-phosphosulfate + phosphate in the intracellular. 3'-Phospho-5'-adenylyl sulfate 3'-phosphohydrolase (EC 3.1.3.7), encoded by CTHE_RS13245.
- H(+) + sulfate + ADP <=> adenosine 5'-phosphosulfate + phosphate in the intracellular. ADP:sulfate adenylyltransferase (EC 2.7.7.5), encoded by cysD or CTHE_RS13245.
- H2O + adenosine 5'-phosphosulfate <=> 2 H(+) + AMP + sulfate in the intracellular. Adenylylsulfate sulfohydrolase (EC 3.6.2.1), encoded by cysD or CTHE_RS13245.
- CoA + O-succinyl-L-homoserinate(1-) <=> L-homoserine zwitterion + succinyl-CoA(5-) in the intracellular. Succinyl-CoA:L-homoserine O-succinyltransferase (EC 2.3.1.46), encoded by metA.

Subsystem: Sulfur metabolism